streptomycin biosynthesis in an organism or community that the file does not name
Subsystem of GCA_000297775.1 (dienerlab/2026_strain_course), a genome-scale metabolic model of an organism or community that the file does not name. It holds 5 reactions and 1 gene.

1. alpha-D-Glucose 1-phosphate 1,6-phosphomutase, EC 5.4.2.2
   Glucose-1-phosphate <=> D-glucose-6-phosphate  (cytosol)
   Genes: JH815514_1_109

2. D-Ribose 1,5-phosphomutase, EC 5.4.2.2
   Ribose 1-phosphate <=> ribose-5-phosphate  (cytosol)
   Genes: JH815514_1_109

3. alpha-D-Hexose 1-phosphate 1,6-phosphomutase, EC 5.4.2.2
   alpha-D-Hexose 1-phosphate <=> alpha-D-Hexose 6-phosphate  (cytosol)
   Genes: JH815514_1_109

4. alpha-D-glucose 1,6-phosphomutase, EC 5.4.2.2
   Glucose-1-phosphate <=> beta-D-Glucose 6-phosphate  (cytosol)
   Genes: JH815514_1_109

5. D-Ribose 1,5-phosphomutase, EC 5.4.2.2
   Ribose 1-phosphate <=> alpha-D-Ribose 5-phosphate  (cytosol)
   Genes: JH815514_1_109